iCN718 strain model 470.2423: One carbon pool by folate
Organism: Acinetobacter baumannii strain 470.2423
9 reactions and 7 genes.

reaction | equation | compartment | EC | gene rule | PMID
MTHFD: Methylenetetrahydrofolate dehydrogenase (NADP) | 5,10-Methylenetetrahydrofolate + Nicotinamide adenine dinucleotide phosphate <=> 5,10-Methenyltetrahydrofolate + Nicotinamide adenine dinucleotide phosphate - reduced | cytosol | 1.5.1.5 | ABAYE0812 | -
MTHFC: Methenyltetrahydrofolate cyclohydrolase | H2O + 5,10-Methenyltetrahydrofolate => 10-Formyltetrahydrofolate + H+ | cytosol | 1.5.1.15, 3.5.4.9 | ABAYE0812 | -
MTHFC_1: Methenyltetrahydrofolate cyclohydrolase | H2O + 5,10-Methenyltetrahydrofolate <=> 10-Formyltetrahydrofolate | cytosol | 1.5.1.15, 3.5.4.9 | ABAYE0812 | -
FTHFD: Formyltetrahydrofolate deformylase | 10-Formyltetrahydrofolate + H2O => Formate + H+ + 5,6,7,8-Tetrahydrofolate | cytosol | 3.5.1.10 | ABAYE3322 | -
DHFR: Dihydrofolate reductase | 7,8-Dihydrofolate + H+ + Nicotinamide adenine dinucleotide phosphate - reduced <=> Nicotinamide adenine dinucleotide phosphate + 5,6,7,8-Tetrahydrofolate | cytosol | 1.5.1.3 | ABAYE3315 or ABAYE3644 | -
MTHFR3: 5 10 methylenetetrahydrofolatereductase  NADPH | 2 H+ + 5,10-Methylenetetrahydrofolate + Nicotinamide adenine dinucleotide phosphate - reduced => 5-Methyltetrahydrofolate + Nicotinamide adenine dinucleotide phosphate | cytosol | 1.5.1.20 | ABAYE1141 or ABAYE1792 | -
MTHFR2: 5,10-methylenetetrahydrofolate reductase (NADH) | 2 H+ + 5,10-Methylenetetrahydrofolate + Nicotinamide adenine dinucleotide - reduced <=> 5-Methyltetrahydrofolate + Nicotinamide adenine dinucleotide | cytosol | 1.5.1.20 | ABAYE1141 or ABAYE1792 | -
TMDS: Thymidylate synthase | DUMP C9H11N2O8P + 5,10-Methylenetetrahydrofolate => 7,8-Dihydrofolate + DTMP C10H13N2O8P | cytosol | 2.1.1.45 | ABAYE3314 | -
DHFR2i: Dihydrofolate reductase (NAD+) | 7,8-Dihydrofolate + H+ + Nicotinamide adenine dinucleotide - reduced => Nicotinamide adenine dinucleotide + 5,6,7,8-Tetrahydrofolate | cytosol | 1.5.1.3 | ABAYE3315 or ABAYE3644 | -

Genes: ABAYE3315, ABAYE3644, ABAYE0812, ABAYE1141, ABAYE1792, ABAYE3314, ABAYE3322